tRNA charging in an organism or community that the file does not name
Subsystem of R_gnavus (DriesClose/Validation-PaRMMoSaHN), a genome-scale metabolic model of an organism or community that the file does not name. It holds 20 reactions and 22 genes.

reaction | equation | compartment | EC | gene rule | PMID
rxn06280_c0: L-Tyrosine:tRNA(Tyr) ligase (AMP-forming) | ATP + L-Tyrosine + tRNA(Tyr) ⇌ PPi + H+ + AMP + L-Tyrosyl-tRNA(Tyr) | cytosol | 6.1.1.1 | BPNJPA_03050 | -
rxn06300_c0: L-Alanine:tRNA(Ala) ligase (AMP-forming) | ATP + L-Alanine + tRNA(Ala) ⇌ PPi + H+ + AMP + L-Alanyl-tRNA | cytosol | 6.1.1.7 | BPNJPA_06775 | -
rxn06432_c0: L-Arginine:tRNA(Arg) ligase (AMP-forming) | ATP + L-Arginine + tRNA(Arg) ⇌ PPi + H+ + AMP + L-Arginyl-tRNA | cytosol | 6.1.1.19 | BPNJPA_11705 | -
rxn06434_c0: L-Asparagine:tRNA(Asn) ligase (AMP-forming) | ATP + L-Asparagine + tRNA(Asn) ⇌ PPi + H+ + AMP + Asn-tRNA(Asn) | cytosol | 6.1.1.22 | BPNJPA_03000 | -
rxn06435_c0: L-Cysteine:tRNA(Cys) ligase (AMP-forming) | ATP + L-Cysteine + tRNA(Cys) ⇌ PPi + H+ + AMP + L-Cysteinyl-tRNA(Cys) | cytosol | 6.1.1.16 | BPNJPA_09440 | -
rxn06437_c0: L-Glutamine:tRNA(Gln) ligase (AMP-forming) | ATP + L-Glutamine + tRNA(Gln) ⇌ PPi + H+ + AMP + Gln-tRNA(Gln) | cytosol | 6.1.1.18 | BPNJPA_09365 | -
rxn06438_c0: Glycine:tRNA(Gly) ligase (AMP-forming) | ATP + Glycine + tRNA(Gly) → PPi + H+ + AMP + Glycyl-tRNA(Gly) | cytosol | 6.1.1.14 | BPNJPA_04550 | -
rxn06439_c0: L-Histidine:tRNA(His) ligase (AMP-forming) | ATP + L-Histidine + tRNA(His) ⇌ PPi + H+ + AMP + L-Histidyl-tRNA(His) | cytosol | 6.1.1.21 | BPNJPA_04705 | -
rxn06440_c0: L-Isoleucine:tRNA(Ile) ligase (AMP-forming) | ATP + L-Isoleucine + tRNA(Ile) → PPi + H+ + AMP + L-Isoleucyl-tRNA(Ile) | cytosol | 6.1.1.5 | BPNJPA_03645 or BPNJPA_12215 | -
rxn06441_c0: L-Leucine:tRNA(Leu) ligase (AMP-forming) | ATP + L-Leucine + tRNA(Leu) ⇌ PPi + H+ + AMP + L-Leucyl-tRNA | cytosol | 6.1.1.4 | BPNJPA_05375 | -
rxn06443_c0: L-Methionine:tRNAMet ligase (AMP-forming) | ATP + L-Methionine + tRNA(Met) ⇌ PPi + H+ + AMP + L-Methionyl-tRNA | cytosol | 6.1.1.10 | BPNJPA_15095 | -
rxn06444_c0: L-Phenylalanine:tRNA(Ala) ligase (AMP-forming) | ATP + L-Phenylalanine + tRNA(Phe) ⇌ PPi + H+ + AMP + L-Phenylalanyl-tRNA(Phe) | cytosol | 6.1.1.20 | BPNJPA_05080 and BPNJPA_05085 | -
rxn06445_c0: L-Proline:tRNA(Pro) ligase (AMP-forming) | ATP + L-Proline + tRNA(Pro) ⇌ PPi + 2 H+ + AMP + L-Prolyl-tRNA(Pro) | cytosol | 6.1.1.15 | BPNJPA_01390 | -
rxn06446_c0: L-Serine:tRNA(Ser) ligase (AMP-forming) | ATP + L-Serine + tRNA(Ser) ⇌ PPi + 2 H+ + AMP + L-Seryl-tRNA(Ser) | cytosol | 6.1.1.11 | BPNJPA_15485 | -
rxn06447_c0: L-Threonine:tRNA(Thr) ligase (AMP-forming) | ATP + L-Threonine + tRNA(Thr) ⇌ PPi + 2 H+ + AMP + L-Threonyl-tRNA(Thr) | cytosol | 6.1.1.3 | BPNJPA_09315 | -
rxn06448_c0: L-Tryptophan -tRNA(Trp) ligase (AMP-forming) | ATP + L-Tryptophan + tRNA(Trp) → PPi + H+ + AMP + L-Tryptophanyl-tRNA(Trp) | cytosol | 6.1.1.2 | BPNJPA_00680 | -
rxn06449_c0: L-Valine:tRNAVal ligase (AMP-forming) | ATP + L-Valine + tRNA(Val) ⇌ PPi + H+ + AMP + L-Valyl-tRNA(Val) | cytosol | 6.1.1.9 | BPNJPA_03645 or BPNJPA_12215 | -
rxn06936_c0: L-Aspartate:tRNA(Asp) ligase (AMP-forming) | ATP + L-Aspartate + tRNA(Asp) ⇌ PPi + H+ + AMP + L-Aspartyl-tRNA(Asp) | cytosol | 6.1.1.23 | BPNJPA_04710 | -
rxn06937_c0: L-Glutamate:tRNA(Glu) ligase (AMP-forming) | ATP + L-Glutamate + tRNA-Glu → PPi + H+ + AMP + L-Glutamyl-tRNA-Glu | cytosol | 6.1.1.17 | BPNJPA_05945 | -
rxn08857_c0: Lysyl-tRNA synthetase | ATP + L-Lysine + tRNA(Lys) ⇌ PPi + H+ + AMP + L-Lysine-tRNA (Lys) | cytosol | 6.1.1.6 | BPNJPA_10495 or BPNJPA_14155 | -

Genes: BPNJPA_03050, BPNJPA_06775, BPNJPA_11705, BPNJPA_03000, BPNJPA_09440, BPNJPA_09365, BPNJPA_04550, BPNJPA_04705, BPNJPA_03645, BPNJPA_12215, BPNJPA_05375, BPNJPA_15095, BPNJPA_05080, BPNJPA_05085, BPNJPA_01390, BPNJPA_15485, BPNJPA_09315, BPNJPA_00680, BPNJPA_04710, BPNJPA_05945, BPNJPA_10495, BPNJPA_14155